Pseudomonas_E_yamanorum_MAG_01_testmultiplegenomes (TheMEMOLab/SalmonMicrobialGenomeAtlas_SMGA): Terpenoid backbone biosynthesis
Organism: an organism or community that the file does not name
10 reactions and 2 genes.
The model file names no subsystems; reactions are grouped by the subsystem or pathway that their identifiers have in BiGG, VMH, KEGG or MetaCyc, so a group may be only a fragment of its pathway.

reaction | equation | compartment | EC | gene rule | PMID
R_rxn01501: Mevalonate NADP plus oxidoreductase CoA acylating | 2 H+ + 2 NADPH + Hydroxymethylglutaryl CoA → 2 NADP+ + CoA + mev_R | cytosol | 1.1.1.34 | unknown gene | -
R_rxn01607: ATP R mevalonate 5 phosphotransferase | ATP + mev_R → H+ + ADP + R 5 Phosphomevalonate | cytosol | 2.7.1.36 | unknown gene | -
R_rxn02322: ATP R 5 phosphomevalonate phosphotransferase | ATP + H+ + R 5 Phosphomevalonate → ADP + R 5 Diphosphomevalonate | cytosol | 2.7.4.2 | unknown gene | -
R_rxn00829: ATP R 5 diphosphomevalonate carboxy lyase adding ATP isopentenyl diphosphate forming | ATP + R 5 Diphosphomevalonate → ADP + Phosphate + CO2 + Isopentenyl diphosphate | cytosol | 4.1.1.33 | unknown gene | -
R_rxn00830: Isopentenyl diphosphate delta3 delta2 isomerase | Isopentenyl diphosphate → Dimethylallyl diphosphate | cytosol | 5.3.3.2 | unknown gene | -
R_rxn01213: GPPSYN RXN | Isopentenyl diphosphate + Dimethylallyl diphosphate → H+ + Diphosphate + Geranyl diphosphate | cytosol | 2.5.1.1 | unknown gene | -
R_rxn01466: Geranyl diphosphate isopentenyl diphosphate geranyltrans transferase | Isopentenyl diphosphate + Geranyl diphosphate → H+ + Diphosphate + Farnesyl diphosphate | cytosol | 2.5.1.10 | Pseudomonas_E_yamanorum_MAG_01__testmultiplegenomes.RAST.CDS.1252 | -
R_rxn16108: 2E 6E farnesyl diphosphate isopentenyl diphosphate farnesyltranstransferase adding 4 isopentenyl units | 4 Isopentenyl diphosphate + Farnesyl diphosphate → 4 H+ + 4 Diphosphate + All-trans-Heptaprenyl diphosphate | cytosol | 2.5.1.30 | unknown gene | -
R_rxn04308: 2E 6E farnesyl diphosphate isopentenyl diphosphate cistransferase adding 8 isopentenyl units | 7 Isopentenyl diphosphate + Trans,trans,cis-Geranylgeranyl diphosphate → 7 H+ + 7 Diphosphate + Undecaprenyl diphosphate | cytosol | 2.5.1.31 | unknown gene | -
R_rxn03958: 1 Deoxy D xylulose 5 phosphate isomeroreductase | NADP+ + 2-C-methyl-D-erythritol 4-phosphate ⇌ H+ + NADPH + 1-deoxy-D-xylulose 5-phosphate | cytosol | 1.1.1.267 | Pseudomonas_E_yamanorum_MAG_01__testmultiplegenomes.RAST.CDS.1893 | -

Genes: Pseudomonas_E_yamanorum_MAG_01__testmultiplegenomes.RAST.CDS.1252, Pseudomonas_E_yamanorum_MAG_01__testmultiplegenomes.RAST.CDS.1893